One subsystem of R_reduced_model_CF_ZeLa_P4_Bio145 (LewisLabUCSD/iCHO3K), a genome-scale metabolic model of an organism or community that the file does not name: 149 reactions and 30 genes.

reaction | equation | compartment | EC | gene rule | PMID
Transport of 3-Hydroxy-Adipate, Peroxisomal | 3-Hydroxy-Adipate [peroxisome] -> 3-Hydroxy-Adipate [cytosol] | several | - | - | -
5-Hydroxyureate transport via diffusion | 5-hydroxyisourate [peroxisome] <-> 5-hydroxyisourate [cytosol] | several | - | - | -
acetoacetate intracellular transport unknown mechanism | acetoacetate [cytosol] <-> acetoacetate [peroxisome] | several | - | - | -
acetaldehyde peroxisomal diffusion | acetaldehyde [peroxisome] <-> acetaldehyde [cytosol] | several | - | - | -
intracellular transport (peroxisome) | Dihydroxyacetone phosphate acyl ester [cytosol] <-> Dihydroxyacetone phosphate acyl ester [peroxisome] | several | - | - | -
ADP transporter, peroxisomal | adp c10h12n5o10p2 [cytosol] <-> adp c10h12n5o10p2 [peroxisome] | several | - | Slc25a17 | -
fatty acid intracellular transport | adrenyl coenzyme a [cytosol] <-> adrenyl coenzyme a [peroxisome] | several | - | - | -
alkyl glycerol phosphate transport | 1-alkyldihydroxyacetone phosphate [cytosol] <-> 1-alkyldihydroxyacetone phosphate [peroxisome] | several | - | - | -
AKG transporter, peroxisome | 2-oxoglutarate [cytosol] <-> 2-oxoglutarate [peroxisome] | several | - | - | -
Active transport | 2-oxoglutarate [cytosol] + isocitrate [peroxisome] <-> isocitrate [cytosol] + 2-oxoglutarate [peroxisome] | several | - | - | -
Oxoglutarate/isocitrate carrier, mitochondrial | 2-oxoglutarate [cytosol] + isocitrate [mitochondrion] <-> 2-oxoglutarate [mitochondrion] + isocitrate [cytosol] | several | - | Slc25a1 | -
AMP transporter, peroxisome | amp c10h12n5o7p [cytosol] <-> amp c10h12n5o7p [peroxisome] | several | - | Slc25a17 | -
fatty acid intracellular transport | atp c10h12n5o13p3 [cytosol] + h2o [cytosol] + arachidyl coenzyme a [cytosol] -> proton [cytosol] + phosphate [cytosol] + adp c10h12n5o10p2 [cytosol] + arachidyl coenzyme a [peroxisome] | several | - | Slc27a1 or Slc27a4 or Cd36 | -
fatty acid intracellular transport | arachidyl coenzyme a [cytosol] <-> arachidyl coenzyme a [peroxisome] | several | - | Abcd1 | -
fatty acid intracellular transport | c20:4-coa [cytosol] <-> c20:4-coa [peroxisome] | several | - | Abcd1 | -
D-aspartate transport, peroxisomal | d-aspartate(1-) [peroxisome] <-> d-aspartate(1-) [cytosol] | several | - | - | -
ATP transporter, peroxisomal | atp c10h12n5o13p3 [cytosol] <-> atp c10h12n5o13p3 [peroxisome] | several | - | - | -
fatty acid intracellular transport | cervonyl coenzyme a [cytosol] <-> cervonyl coenzyme a [peroxisome] | several | - | - | -
fatty acid intracellular transport | atp c10h12n5o13p3 [cytosol] + h2o [cytosol] + clupanodonyl coa [cytosol] -> proton [cytosol] + phosphate [cytosol] + adp c10h12n5o10p2 [cytosol] + clupanodonyl coa [peroxisome] | several | - | - | -
fatty acid intracellular transport | clupanodonyl coa [cytosol] <-> clupanodonyl coa [peroxisome] | several | - | - | -
CO2 peroxisomal transport | co2 [cytosol] <-> co2 [peroxisome] | several | - | - | -
coenzyme A transport, peroxisomal | coenzyme a [cytosol] <-> coenzyme a [peroxisome] | several | - | Slc25a17 | -
fatty acid intracellular transport | atp c10h12n5o13p3 [cytosol] + h2o [cytosol] + cervonyl coenzyme a [cytosol] -> proton [cytosol] + phosphate [cytosol] + adp c10h12n5o10p2 [cytosol] + cervonyl coenzyme a [peroxisome] | several | - | - | -
fatty acid intracellular transport | docosa-4,7,10,13,16-pentaenoyl coenzyme a [cytosol] <-> docosa-4,7,10,13,16-pentaenoyl coenzyme a [peroxisome] | several | - | - | -
bile acid intracellular transport | chenodeoxyglycocholate [peroxisome] <-> chenodeoxyglycocholate [cytosol] | several | - | - | -
lipid, flip-flop intracellular transport | 3alpha,7alpha-dihydroxy-5beta-cholestanate [mitochondrion] <-> 3alpha,7alpha-dihydroxy-5beta-cholestanate [peroxisome] | several | - | - | -
fatty acid intracellular transport | atp c10h12n5o13p3 [cytosol] + h2o [cytosol] + dihomo-gamma-linolenyl coenzyme a [cytosol] <-> proton [cytosol] + phosphate [cytosol] + adp c10h12n5o10p2 [cytosol] + dihomo-gamma-linolenyl coenzyme a [peroxisome] | several | - | - | -
Sterol carrier protein 2 | atp c10h12n5o13p3 [cytosol] + h2o [cytosol] + 4,8 dimethylnonanoyl-coa [cytosol] <-> proton [cytosol] + phosphate [cytosol] + adp c10h12n5o10p2 [cytosol] + 4,8 dimethylnonanoyl-coa [peroxisome] | several | - | - | -
Sterol carrier protein 2 | 4,8 dimethylnonanoyl-coa [cytosol] <-> 4,8 dimethylnonanoyl-coa [peroxisome] | several | - | Scp2 | -
Transport of 13-Docosenoylcoa into Peroxisomes | atp c10h12n5o13p3 [cytosol] + h2o [cytosol] + Docosenoyl-CoA [cytosol] -> proton [cytosol] + phosphate [cytosol] + adp c10h12n5o10p2 [cytosol] + Docosenoyl-CoA [peroxisome] | several | - | Abcd1 and Abcd2 | -
EDRxns038 | (5z,9e,14z)-(8xi,11r,12s)-11,12-epoxy-8-hydroxyicosa-5,9,14-trienoate [peroxisome] <-> (5z,9e,14z)-(8xi,11r,12s)-11,12-epoxy-8-hydroxyicosa-5,9,14-trienoate [extracellular space] | several | - | Slc27a1 | -
fatty acid intracellular transport | atp c10h12n5o13p3 [cytosol] + h2o [cytosol] + eicosatetranoyl coenzyme a [cytosol] -> proton [cytosol] + phosphate [cytosol] + adp c10h12n5o10p2 [cytosol] + eicosatetranoyl-coa; (8z,11z,14z,17z)-eicosatetraenoyl-coa [peroxisome] | several | - | Abcd1 and Abcd2 | -
ethanol reversible peroxisomal transport | ethanol [cytosol] <-> ethanol [peroxisome] | several | - | - | -
FADH2 transporter, peroxisomal | flavin adenine dinucleotide reduced [cytosol] <-> flavin adenine dinucleotide reduced [peroxisome] | several | - | - | -
FAD transporter, peroxisomal | flavin adenine dinucleotide oxidized [cytosol] <-> flavin adenine dinucleotide oxidized [peroxisome] | several | - | Slc25a17 | -
formyl coa transport | formyl-coa(4-) [peroxisome] <-> formyl-coa(4-) [cytosol] | several | - | - | -
lipid, flip-flop intracellular transport | farnesyl diphosphate [peroxisome] <-> farnesyl diphosphate [cytosol] | several | - | - | -
lipid, flip-flop intracellular transport | farnesyl diphosphate [peroxisome] <-> farnesyl diphosphate [endoplasmic reticulum] | several | - | - | -
GAUGEEx9 | geranyl diphosphate [peroxisome] <-> geranyl diphosphate [cytosol] | several | - | - | -
bile acid intracellular transport | glycocholate [peroxisome] <-> glycocholate [cytosol] | several | - | - | -
glyoxylate transport, peroxisomal | glyoxylate [cytosol] <-> glyoxylate [peroxisome] | several | - | - | -
Glycerol phopshate free diffusion | glycerol 3-phosphate [peroxisome] <-> glycerol 3-phosphate [cytosol] | several | - | - | -
glycolate transport into peroxisome | glycolate c2h3o3 [cytosol] -> glycolate c2h3o3 [peroxisome] | several | - | - | -
glycine passive transport to peroxisome | glycine [cytosol] <-> glycine [peroxisome] | several | - | - | -
hydrogen peroxide peroxisomal transport via diffusion | hydrogen peroxide [cytosol] <-> hydrogen peroxide [peroxisome] | several | - | - | -
H2O transport, peroxisomal | h2o [cytosol] <-> h2o [peroxisome] | several | - | - | -
hdd2coa intracellular transport | trans-hexadec-2-enoyl-coa [cytosol] <-> trans-hexadec-2-enoyl-coa [peroxisome] | several | - | - | -
fatty acid intracellular transport | hexacosanoyl coa n c260coa c47h82n7o17p3s [cytosol] <-> hexacosanoyl coa n c260coa c47h82n7o17p3s [peroxisome] | several | - | - | -
Hydroxymethylglutaryl-CoA reversible peroxisomal transport | hydroxymethylglutaryl coa c27h39n7o20p3s [cytosol] <-> hydroxymethylglutaryl coa c27h39n7o20p3s [peroxisome] | several | - | - | -
7Alpha-Hydroxycholest-4-En-3-One 12Alpha-Hydroxylase | (25r)-3alpha,7alpha,12alpha-trihydroxy-5beta-cholestan-26-oyl coenzyme a [cytosol] <-> 3alpha,7alpha,12alpha-trihydroxy-5beta-cholestanoyl-coa [peroxisome] | several | - | LOC100770995 | -
Cholate Coenzyme A Ligase | cholate c [peroxisome] -> cholate c [cytosol] | several | - | Slc27a5 or Slc27a2 | -
HMR_3017 | atp c10h12n5o13p3 [cytosol] + h2o [cytosol] + 13z-eicosenoyl coenzyme a [cytosol] -> proton [cytosol] + phosphate [cytosol] + adp c10h12n5o10p2 [cytosol] + 13z-eicosenoyl coenzyme a [peroxisome] | several | - | Idh3g or Pdzd4 or Abcd1 or Slc6a8 or Pnck or Dusp9 or Ssr4 or Srpk3 or Bcap31 or Plxnb3 or L1cam | -
HMR 3023 | 17z-hexacosenoyl coenzyme a [cytosol] -> 17z-hexacosenoyl coenzyme a [peroxisome] | several | - | Abcd1 | -
HMR 4790 | l-alanine [cytosol] <-> l-alanine [peroxisome] | several | - | - | -
hydroxypyruate transport, peroxisomal | hydroxypyruvate [cytosol] <-> hydroxypyruvate [peroxisome] | several | - | - | -
H transporter, peroxisome | proton [cytosol] <-> proton [peroxisome] | several | - | - | -
hypoxanthine diffusion in peroxisome | hypoxanthine [cytosol] -> hypoxanthine [peroxisome] | several | - | - | -
Isopentenyl diphosphate transport (peroxisome) | isopentenyl diphosphate [peroxisome] <-> isopentenyl diphosphate [cytosol] | several | - | - | -
Lactate transport | (s)-lactate [peroxisome] -> (s)-lactate [cytosol] | several | - | - | -
Major Facilitator(MFS) TCDB:2.A.1.13.1 | proton [peroxisome] + (s)-lactate [peroxisome] <-> proton [cytosol] + (s)-lactate [cytosol] | several | - | Slc16a1 | -
fatty acid intracellular transport | Lignoceroyl coenzyme A [cytosol] <-> Lignoceroyl coenzyme A [peroxisome] | several | - | - | -
lnlncgcoa peroxisomal transport | gamma-linolenoyl-coa [peroxisome] <-> gamma-linolenoyl-coa [cytosol] | several | - | - | -
L-lysine transport, peroxisomal (irreversible) | l-lysinium(1+) [cytosol] -> l-lysinium(1+) [peroxisome] | several | - | - | -
Transport reaction for malate | (s)-malate(2-) [peroxisome] <-> (s)-malate(2-) [cytosol] | several | - | - | -
NADH transporter, peroxisome | nicotinamide adenine dinucleotide - reduced [cytosol] <-> nicotinamide adenine dinucleotide - reduced [peroxisome] | several | - | Slc25a17 | -
NADPH transporter, peroxisome | nicotinamide adenine dinucleotide phosphate - reduced [cytosol] -> nicotinamide adenine dinucleotide phosphate - reduced [peroxisome] | several | - | - | -
NADP transporter, peroxisome | nicotinamide adenine dinucleotide phosphate [peroxisome] -> nicotinamide adenine dinucleotide phosphate [cytosol] | several | - | - | -
transport of NAD into peroxisome | nicotinamide adenine dinucleotide [peroxisome] <-> nicotinamide adenine dinucleotide [cytosol] | several | - | - | -
sodium transport via diffusion (peroxisome) | sodium [cytosol] <-> sodium [peroxisome] | several | - | Pxmp2 or Pex11a or LOC100771214 | -
ammonia peroxisomal transport | ammonium [cytosol] <-> ammonium [peroxisome] | several | - | Pxmp2 or Pex11a or LOC100771214 | -
fatty acid intracellular transport | nervonyl coenzyme a [cytosol] <-> nervonyl coenzyme a [peroxisome] | several | - | - | -
superoxide anion transport via diffusion (peroxisome) | superoxide anion [cytosol] <-> superoxide anion [peroxisome] | several | - | - | -
O2 transport, peroxisomal | o2 [cytosol] <-> o2 [peroxisome] | several | - | - | -
fatty acid intracellular transport | atp c10h12n5o13p3 [cytosol] + h2o [cytosol] + octenoyl coenzyme a [cytosol] <-> proton [cytosol] + phosphate [cytosol] + adp c10h12n5o10p2 [cytosol] + octanoyl-coa (n-c8:0coa) [peroxisome] | several | - | - | -
fatty acid intracellular transport | octenoyl coenzyme a [cytosol] <-> octanoyl-coa (n-c8:0coa) [peroxisome] | several | - | - | -
fatty acid intracellular transport | atp c10h12n5o13p3 [cytosol] + h2o [cytosol] + 9-octadecenoyl-coa; cis-9-octadecenoyl-coa [cytosol] <-> proton [cytosol] + phosphate [cytosol] + adp c10h12n5o10p2 [cytosol] + 9-octadecenoyl coenzyme a [peroxisome] | several | - | - | -
fatty acid intracellular transport | octadecenoyl-coa (n-c18:1coa) [cytosol] <-> octadecenoyl-coa (n-c18:1coa) [peroxisome] | several | - | - | -
oxalate transport out of peroxisome | oxalate [peroxisome] -> oxalate [cytosol] | several | - | - | -
Phosphate transporter, peroxisome | phosphate [cytosol] <-> phosphate [peroxisome] | several | - | - | -
fatty acid intracellular transport | palmitoyl-coa (n-c16:0coa) [cytosol] <-> palmitoyl-coa (n-c16:0coa) [peroxisome] | several | - | - | -
Diphosphate transporter, peroxisome | diphosphate [cytosol] <-> diphosphate [peroxisome] | several | - | - | -
pristanal peroxisomal transport | pristanal c [peroxisome] <-> pristanal c [cytosol] | several | - | - | -
pristcoa peroxisomal transport | pristanoyl-coa; 2,6,10,14-tetramethylpentadecanoyl-coa [peroxisome] <-> pristanoyl-coa; 2,6,10,14-tetramethylpentadecanoyl-coa [cytosol] | several | - | - | -
prist peroxisomal transport | pristanic acid [peroxisome] <-> pristanic acid [cytosol] | several | - | - | -
fatty acid intracellular transport | rtotal c [cytosol] <-> rtotal [peroxisome] | several | - | - | -
Sarcosine transport (peroxisomal) | sarcosine c3h7no2 [cytosol] -> sarcosine c3h7no2 [peroxisome] | several | - | - | -
Sterol carrier protein 2 | phytanoyl-coa(4-) [cytosol] <-> phytanoyl-coa(4-) [peroxisome] | several | - | Scp2 | -
L-serine transport, peroxisomal | l-serine [cytosol] <-> l-serine [peroxisome] | several | - | - | -
fatty acid intracellular transport | stearoyl-coa (n-c18:0coa) [cytosol] <-> stearoyl-coa (n-c18:0coa) [peroxisome] | several | - | - | -
succinate transporter, peroxisome | succinate [cytosol] <-> succinate [peroxisome] | several | - | - | -
SameRxns009 | propionate [peroxisome] <-> propionate (n-c3:0) [extracellular space] | several | - | - | -
SameRxns018 | behenate, docosanoate [peroxisome] <-> behenate, docosanoate [extracellular space] | several | - | - | -
SameRxns020 | octanoate (n-c8:0) [peroxisome] <-> octanoate (n-c8:0) [extracellular space] | several | - | - | -
SameRxns022 | phytanic acid [cytosol] <-> phytanic acid [peroxisome] | several | - | - | -
SameRxns025 | lignocerate; tetracosanoic acid [peroxisome] <-> lignoceric acid [cytosol] | several | - | - | -
SameRxns028 | adrenic acid; 7z,10z,13z,16z-docosatetraenoic acid [peroxisome] <-> adrenic acid [cytosol] | several | - | - | -
SameRxns031 | octadecanoate (n-c18:0) [peroxisome] <-> octadecanoate (n-c18:0) [extracellular space] | several | - | - | -
SameRxns034 | arachidate [peroxisome] <-> arachidic acid [extracellular space] | several | - | - | -
formaldehyde transport via diffusion (peroxisomal) | formaldehyde [peroxisome] <-> formaldehyde [cytosol] | several | - | - | -
SameRxns133 | chloride [peroxisome] <-> chloride [extracellular space] | several | - | - | -
SameRxns136 | spermine(4+) [peroxisome] <-> spermine c10h30n4 [extracellular space] | several | - | - | -
SameRxns137 | spermine dialdehyde [peroxisome] <-> spermine dialdehyde [extracellular space] | several | - | - | -
bile acid intracellular transport | taurocholic acid c26h45no7s [peroxisome] <-> taurocholic acid c26h45no7s [cytosol] | several | - | - | -
bile acid intracellular transport | taurochenodeoxycholate [peroxisome] <-> taurochenodeoxycholate [cytosol] | several | - | - | -
fatty acid intracellular transport | tetracosahexaenoyl coenzyme a [cytosol] <-> tetracosahexaenoyl coenzyme a [peroxisome] | several | - | - | -
fatty acid intracellular transport | tetracosapentaenoyl coenzyme a, n-3 [cytosol] <-> tetracosapentaenoyl coenzyme a, n-3 [peroxisome] | several | - | - | -
fatty acid intracellular transport | tetracosapentaenoyl coenzyme a, n-6 [cytosol] <-> tetracosapentaenoyl coenzyme a, n-6 [peroxisome] | several | - | - | -
fatty acid intracellular transport | tetracosatetraenoyl coenzyme a [cytosol] <-> tetracosatetraenoyl coenzyme a [peroxisome] | several | - | - | -
lipid, flip-flop intracellular transport | 3alpha,7alpha,12alpha-trihydroxy-5beta-cholestanoate [mitochondrion] <-> 3alpha,7alpha,12alpha-trihydroxy-5beta-cholestanoate [peroxisome] | several | - | - | -
2,3,4,5-Tetrahydropyridine-2-carboxylate transport, peroxisomal | 2,3,4,5-tetrahydropyridine-2-carboxylate [cytosol] <-> 2,3,4,5-tetrahydropyridine-2-carboxylate [peroxisome] | several | - | - | -
fatty acid intracellular transport | atp c10h12n5o13p3 [cytosol] + h2o [cytosol] + timnodonyl coenzyme a [cytosol] <-> proton [cytosol] + phosphate [cytosol] + adp c10h12n5o10p2 [cytosol] + timnodonyl coenzyme a [peroxisome] | several | - | - | -
fatty acid intracellular transport | timnodonyl coenzyme a [cytosol] <-> timnodonyl coenzyme a [peroxisome] | several | - | - | -
urate export from peroxisome | urate c5h4n4o3 [peroxisome] -> urate c5h4n4o3 [cytosol] | several | - | - | -
xanthine diffusion in peroxisome | xanthine [cytosol] -> xanthine [peroxisome] | several | - | - | -
Neurotransmitter:Sodium Symporter (NSS) TCDB:2.A.22.3.3 | taurine c2h7no3s [cytosol] -> taurine c2h7no3s [peroxisome] | several | - | Slc6a6 | -
MCT 1 Transport reaction | (r)-mevalonate; 3,5-dihydroxy-3-methylvaleric acid [cytosol] <-> (r)-mevalonate; 3,5-dihydroxy-3-methylvaleric acid [peroxisome] | several | - | Slc16a1 | -
Postulated transport reaction | h2o [endoplasmic reticulum] + atp c10h12n5o13p3 [endoplasmic reticulum] + 3alpha,7alpha-dihydroxy-5beta-cholestanoyl-coa [endoplasmic reticulum] -> proton [endoplasmic reticulum] + adp c10h12n5o10p2 [endoplasmic reticulum] + phosphate [endoplasmic reticulum] + 3alpha,7alpha-dihydroxy-5beta-cholestanoyl-coa [peroxisome] | several | - | - | -
Postulated transport reaction | h2o [endoplasmic reticulum] + atp c10h12n5o13p3 [endoplasmic reticulum] + 3alpha,7alpha,12alpha-trihydroxy-5beta-cholestanoyl-coa [endoplasmic reticulum] -> proton [endoplasmic reticulum] + adp c10h12n5o10p2 [endoplasmic reticulum] + phosphate [endoplasmic reticulum] + 3alpha,7alpha,12alpha-trihydroxy-5beta-cholestanoyl-coa [peroxisome] | several | - | - | -
Postulated transport reaction | chenodeoxycholoyl coenzyme a [peroxisome] <-> chenodeoxycholoyl coenzyme a [cytosol] | several | - | - | -
Postulated transport reaction | propanoyl-coa [cytosol] <-> propanoyl-coa [peroxisome] | several | - | - | -
Free diffusion | dihydroxyacetone phosphate [cytosol] <-> dihydroxyacetone phosphate [peroxisome] | several | - | - | -
ATP-binding Cassette (ABC) TCDB:3.A.1.203.3 | atp c10h12n5o13p3 [cytosol] + h2o [cytosol] + arachidonic acid [cytosol] -> proton [cytosol] + phosphate [cytosol] + adp c10h12n5o10p2 [cytosol] + arachidonic acid [peroxisome] | several | - | Abca1 | -
ATP-binding Cassette (ABC) TCDB:3.A.1.203.3 | atp c10h12n5o13p3 [cytosol] + h2o [cytosol] + hexadecanoate (n-c16:0) [cytosol] -> proton [cytosol] + phosphate [cytosol] + adp c10h12n5o10p2 [cytosol] + hexadecanoate (n-c16:0) [peroxisome] | several | - | Abca1 | -
ATP-binding Cassette (ABC) TCDB:3.A.1.203.3 | atp c10h12n5o13p3 [cytosol] + h2o [cytosol] + propanoyl-coa [cytosol] -> proton [cytosol] + phosphate [cytosol] + adp c10h12n5o10p2 [cytosol] + propanoyl-coa [peroxisome] | several | - | Abcd1 | -
ATP-binding Cassette (ABC) TCDB:3.A.1.203.3 | atp c10h12n5o13p3 [cytosol] + h2o [cytosol] + linoleic coenzyme a [cytosol] -> proton [cytosol] + phosphate [cytosol] + adp c10h12n5o10p2 [cytosol] + linoleic coenzyme a [peroxisome] | several | - | Abcd1 | -
ATP-binding Cassette (ABC) TCDB:3.A.1.203.3 | atp c10h12n5o13p3 [cytosol] + h2o [cytosol] + c20:4-coa [cytosol] -> proton [cytosol] + phosphate [cytosol] + adp c10h12n5o10p2 [cytosol] + c20:4-coa [peroxisome] | several | - | Abcd1 | -
ATP-binding Cassette (ABC) TCDB:3.A.1.203.1 | atp c10h12n5o13p3 [cytosol] + h2o [cytosol] + 3alpha,7alpha,12alpha-trihydroxy-5beta-cholestanoate [cytosol] -> proton [cytosol] + phosphate [cytosol] + adp c10h12n5o10p2 [cytosol] + 3alpha,7alpha,12alpha-trihydroxy-5beta-cholestanoate [peroxisome] | several | - | Abcd3 | -
ATP-binding Cassette (ABC) TCDB:3.A.1.203.1 | atp c10h12n5o13p3 [cytosol] + h2o [cytosol] + 3alpha,7alpha-dihydroxy-5beta-cholestanate [cytosol] -> proton [cytosol] + phosphate [cytosol] + adp c10h12n5o10p2 [cytosol] + 3alpha,7alpha-dihydroxy-5beta-cholestanate [peroxisome] | several | - | Abcd3 | -
Transportof 3-Hydroxy-Sebacic Acid, Peroxisomal | 3-Hydroxydecanedioic acid [peroxisome] -> 3-Hydroxydecanedioic acid [cytosol] | several | - | - | -
Transport of 3-Hydoxy-Suberic Acid, Peroxisomal | 3-Hydroxysuberic acid [peroxisome] -> 3-Hydroxysuberic acid [cytosol] | several | - | - | -
Transport of 25(r)tetrahca coenzyme a, peroxisomal | 25(r)tetrahca coenzyme a [cytosol] <-> 25(r)tetrahca coenzyme a [peroxisome] | several | - | - | -
Transport of 3,7,24thca coenzyme a, peroxisomal | 3,7,24thca coenzyme a [cytosol] <-> 3,7,24thca coenzyme a [peroxisome] | several | - | - | -
HMR_9679 | acetate [peroxisome] <-> acetate [cytosol] | several | - | - | -
HMR_7596 | o-alkylglycerone phosphate(2-) [cytosol] <-> o-alkylglycerone phosphate(2-) [peroxisome] | several | - | - | -
HMR_2575 | 5,8,11,14,17-eicosapentenoic acid [cytosol] <-> 5,8,11,14,17-eicosapentenoic acid [peroxisome] | several | - | - | -
Transport of Bytyrylcarnitine from Peroxisomes | butyryl carnitine [peroxisome] <-> butyryl carnitine [cytosol] | several | - | Slc25a20 | -
Esterification of Butyrylcoa to Butyrylcarnitine for Transport | butanoyl-coa + l-carnitine <-> coenzyme a + butyryl carnitine | peroxisome | - | Crot | -
Esterification of Of Hexanoylcoa for Transport into Cytosol | l-carnitine + hexanoyl-coa (n-c6:0coa) <-> coenzyme a + hexanoyl carnitine | peroxisome | - | Crot | -
Transport of Hexanoylcarnitine into Cytosol | hexanoyl carnitine [peroxisome] <-> hexanoyl carnitine [cytosol] | several | - | Slc25a20 | -
carnitine-propcarnitine carrier, peroxisomal | l-carnitine [cytosol] + propionyl-carnitine [peroxisome] -> l-carnitine [peroxisome] + propionyl-carnitine [cytosol] | several | - | - | -
reversible transport of L-Carnitine in peroxisome | l-carnitine [cytosol] <-> l-carnitine [peroxisome] | several | - | - | -
carnitine/acyl carnitine translocase, peroxisome | l-carnitine [cytosol] + L-Palmitoylcarnitine [peroxisome] <-> l-carnitine [peroxisome] + L-Palmitoylcarnitine [cytosol] | several | - | - | -
carnitine/acyl carnitine translocase, peroxisome | l-carnitine [peroxisome] + Malonylcarnitine [cytosol] -> l-carnitine [cytosol] + Malonylcarnitine [peroxisome] | several | - | - | -
carnitine-acetylcarnitine carrier, peroxisomal | l-carnitine [cytosol] + o acetylcarnitine c9h17no4 [peroxisome] -> o acetylcarnitine c9h17no4 [cytosol] + l-carnitine [peroxisome] | several | - | - | -
carnitine/acyl carnitine translocase, peroxisome | l-carnitine [cytosol] + octanoyl carnitine [peroxisome] -> l-carnitine [peroxisome] + octanoyl carnitine [cytosol] | several | - | Crot | -
carnitine/acyl carnitine translocase, peroxisome | l-carnitine [cytosol] + linoleyl carnitine [peroxisome] -> l-carnitine [peroxisome] + linoleyl carnitine [cytosol] | several | - | - | -
carnitine/acyl carnitine translocase, ER | l-carnitine [cytosol] + c20:4 carnitine [endoplasmic reticulum] <-> l-carnitine [endoplasmic reticulum] + c20:4 carnitine [cytosol] | several | - | - | -
choloyl-CoA postulated transport reaction, peroxisomal | choloyl-coa(4-) [peroxisome] <-> choloyl-coa(4-) [cytosol] | several | - | - | -
ATP-binding Cassette (ABC) TCDB:3.A.1.203.3 | atp c10h12n5o13p3 [cytosol] + h2o [cytosol] + choloyl-coa(4-) [cytosol] -> proton [cytosol] + phosphate [cytosol] + adp c10h12n5o10p2 [cytosol] + choloyl-coa(4-) [peroxisome] | several | - | Abcd1 | -

Subsystem: TRANSPORT, PEROXISOMAL